Cardiolipin Biosynthesis CL(8:0/a-17:0/20:0/20:0) (PW576437)

Organism: Bos taurus
Category: Metabolic
Propagated by homology from PW371705

Description:
Cardiolipin (CL) is an important component of the inner mitochondrial membrane where it constitutes about 20% of the total lipid composition. It is essential for the optimal function of numerous enzymes that are involved in mitochondrial energy metabolism (Wikipedia). Cardiolipin biosynthesis occurs mainly in the mitochondria, but there also exists an alternative synthesis route for CDP-diacylglycerol that takes place in the endoplasmic reticulum. This second route may supplement this pathway. All membrane-localized enzymes are coloured dark green in the image. First, dihydroxyacetone phosphate (or glycerone phosphate) from glycolysis is used by the cytosolic enzyme glycerol-3-phosphate dehydrogenase [NAD(+)] to synthesize sn-glycerol 3-phosphate. Second, the mitochondrial outer membrane enzyme glycerol-3-phosphate acyltransferase esterifies an acyl-group to the sn-1 position of sn-glycerol 3-phosphate to form 1-acyl-sn-glycerol 3-phosphate (lysophosphatidic acid or LPA). Third, the enzyme 1-acyl-sn-glycerol-3-phosphate acyltransferase converts LPA into phosphatidic acid (PA or 1,2-diacyl-sn-glycerol 3-phosphate) by esterifying an acyl-group to the sn-2 position of the glycerol backbone. PA is then transferred to the inner mitochondrial membrane to continue cardiolipin synthesis. Fourth, magnesium-dependent phosphatidate cytidylyltransferase catalyzes the conversion of PA into CDP-diacylglycerol. Fifth, CDP-diacylglycerol--glycerol-3-phosphate 3-phosphatidyltransferase synthesizes phosphatidylglycerophosphate (PGP). Sixth, phosphatidylglycerophosphatase and protein-tyrosine phosphatase dephosphorylates PGP to form phosphatidylglycerol (PG). Last, cardiolipin synthase catalyzes the synthesis of cardiolipin by transferring a phosphatidyl group from a second CDP-diacylglycerol to PG. It requires a divalent metal cation cofactor.

Reactions among these elements:
1. Dihydroxyacetone phosphate + NADH => Glycerol 3-phosphate + NAD; enzyme: Glycerol-3-phosphate dehydrogenase [NAD(+)], cytoplasmic (GPD1)
2. Octanoyl-CoA + Glycerol 3-phosphate => Coenzyme A + LysoPA(8:0/0:0); enzyme: Glycerol-3-phosphate acyltransferase (GNPAT)
3. LysoPA(8:0/0:0) + Anteisoheptadecanoyl-CoA => Coenzyme A + PA(8:0/a-17:0); enzyme: 1-Acyl-sn-glycerol-3-phosphate acyltransferase epsilon

Proteins:
Glycerol-3-phosphate dehydrogenase [NAD(+)], cytoplasmic (GPD1, Q5EA88); Glycerol-3-phosphate dehydrogenase [NAD(+)], cytoplasmic (GPD1, Q2HJE6); Phosphatidate cytidylyltransferase 2 (CDS2, A0JNC1); CDP-diacylglycerol--glycerol-3-phosphate 3-phosphatidyltransferase, mitochondrial (PGS1, Q2KJ28); Glycerol-3-phosphate acyltransferase; 1-Acyl-sn-glycerol-3-phosphate acyltransferase epsilon; Phosphatidylglycerophosphatase and protein-tyrosine phosphatase 1; Cardiolipin synthase

Genes in the diagram:
GPAM, AGPAT4, PTPMT1, CRLS1

Metabolites:
Anteisoheptadecanoyl-CoA; CDP-DG(20:0/20:0); Coenzyme A; Cytidine monophosphate; Cytidine triphosphate; Dihydroxyacetone phosphate; Glycerol 3-phosphate; Hydrogen Ion; LysoPA(8:0/0:0); NAD; NADH; Octanoyl-CoA; PA(8:0/a-17:0); PG(16:0/16:0); Phosphate; Pyrophosphate; Water